Organism: Campylobacter jejuni
Category: Metabolite Pathway / Metabolic
Propagated by homology from SMP0653487

## Summary
The metabolism of 1-Acyl-sn-glycero-3-phosphoethanolamine compounds represents a tightly coordinated sequence of biosynthetic and degradative processes that connect lipid metabolism with central carbon pathways such as glycolysis. The pathway typically begins with the formation of glycerol 3-phosphate, generated through the NADPH-dependent reduction of dihydroxyacetone phosphate (DHAP) by glycerol-3-phosphate dehydrogenase, linking the lipid pathway to glycolytic intermediates. This glycerol 3-phosphate then serves as a foundational scaffold for phospholipid biosynthesis. In the first acylation step, glycerol-3-phosphate acyltransferase transfers an acyl group from a corresponding acyl-CoA (such as lauroyl-, myristoyl-, or palmitoyl-CoA) to the sn-1 position, producing a lysophosphatidic acid (LysoPA) species. A second acyl chain, typically unsaturated, is added at the sn-2 position by 1-acylglycerol-3-phosphate O-acyltransferase, forming a fully acylated phosphatidic acid (PA). This PA is then activated by CDP-diglyceride synthetase using cytidine triphosphate (CTP) to yield CDP-diacylglycerol (CDP-DG), a key intermediate in the biosynthesis of phospholipids. Through the action of phosphatidylserine synthase, L-serine is incorporated to form phosphatidylserine (PS), which is subsequently decarboxylated by phosphatidylserine decarboxylase to produce phosphatidylethanolamine (PE). This PE can then undergo N-acylation of its ethanolamine headgroup, catalyzed by phospholipase A1, which transfers an additional acyl group (often saturated) from an acyl-CoA to form 1-Acyl-sn-glycero-3-phosphoethanolamine (N-acyl-PE). At this point, the N-acyl-PE molecule may function as a membrane-associated signaling or structural lipid. However, it can also be routed back into central metabolism. Glycerophosphoryl diester phosphodiesterase hydrolyzes the compound to yield 1-acyl-sn-glycerol 3-phosphate, ethanolamine, and a proton. The liberated ethanolamine is further catabolized by ethanolamine ammonia-lyase, which converts it into acetaldehyde and ammonia. Acetaldehyde is then oxidized by acetaldehyde dehydrogenase in the presence of NAD⁺ and Coenzyme A to form acetyl-CoA, a core metabolic intermediate that feeds directly into the TCA cycle or glycolysis via the acetyl-CoA.

Pathway: 1-Acyl-sn-glycero-3-phosphoethanolamine (N-C16:0) metabolism (SMP0685550)